Glutathione metabolism in Ligilactobacillus salivarius
Subsystem of Lactobacillus salivarius strain AH43324 (Tjmoutinho/Lactobacillus), a genome-scale metabolic model of Ligilactobacillus salivarius. It holds 4 reactions and 5 genes.
The model file names no subsystems; reactions are grouped by the subsystem or pathway that their identifiers have in BiGG, VMH, KEGG or MetaCyc, so a group may be only a fragment of its pathway.

1. L-cysteinylglycine dipeptidase, EC 3.4.11.1, 3.4.11.2, 3.4.11.23
   H2O + Cys-Gly ⇌ Glycine + L-Cysteine  (cytosol)
   Genes: 1624__SBML_DOTFSBML_DOT__peg_._1197 or 1624__SBML_DOTFSBML_DOT__peg_._1028

2. L-Glutamate:L-cysteine gamma-ligase (ADP-forming), EC 6.3.2.2
   ATP + L-Glutamate + L-Cysteine → ADP + Phosphate + H+ + gamma-Glutamylcysteine  (cytosol)
   Genes: 1624__SBML_DOTFSBML_DOT__peg_._863

3. glutathione gamma-glutamylaminopeptidase, EC 2.3.2.2, 3.4.19.13
   L-Glutamate + Cys-Gly → H2O + GSH  (cytosol)

4. Thiosulfate:thiol sulfurtransferase, EC 2.8.1.3
   2 GSH + H2S2O3 ⇌ H+ + Sulfite + Oxidized glutathione + H2S  (cytosol)
   Genes: 1624__SBML_DOTFSBML_DOT__peg_._2031 or 1624__SBML_DOTFSBML_DOT__peg_._778

Genes: 1624__SBML_DOTFSBML_DOT__peg_._863, 1624__SBML_DOTFSBML_DOT__peg_._1197, 1624__SBML_DOTFSBML_DOT__peg_._1028, 1624__SBML_DOTFSBML_DOT__peg_._2031, 1624__SBML_DOTFSBML_DOT__peg_._778